One subsystem of KBase model GCF_000471965.1, a genome-scale metabolic model of Blattabacterium sp. (Nauphoeta cinerea): 7 reactions and 4 genes.
The model file names no subsystems; reactions are grouped by the subsystem or pathway that their identifiers have in BiGG, VMH, KEGG or MetaCyc, so a group may be only a fragment of its pathway.

- LL-2,6-Diaminopimelate <-> meso-2,6-Diaminopimelate in the cytosol. LL-2,6-Diaminoheptanedioate 2-epimerase (EC 5.1.1.7), encoded by K645_RS01940.
- ATP + meso-2,6-Diaminopimelate + UDP-N-acetylmuramoyl-L-alanyl-D-glutamate -> ADP + Phosphate + H+ + UDP-N-acetylmuramoyl-L-alanyl-D-gamma-glutamyl-meso-2-6-diaminopimelate in the cytosol. UDP-N-acetylmuramoyl-L-alanyl-D-glutamate:(L)-meso-2,6-diaminoheptanedioate gamma-ligase (ADP-forming) (EC 6.3.2.13), encoded by K645_RS01905.
- ATP + Ala-Ala + UDP-N-acetylmuramoyl-L-alanyl-D-gamma-glutamyl-meso-2-6-diaminopimelate -> ADP + Phosphate + H+ + UDP-N-acetylmuramoyl-L-alanyl-D-glutamyl-6-carboxy-L-lysyl-D-alanyl- D-alanine in the cytosol. UDP-N-acetylmuramoyl-L-alanyl-D-glutamyl-meso-2,6-diaminoheptanedioate:D-alanyl-D-alanine ligase(ADP-forming) (EC 6.3.2.10, 6.3.2.15), no gene assigned.
- H+ + meso-2,6-Diaminopimelate -> CO2 + L-Lysine in the cytosol. meso-2,6-diaminoheptanedioate carboxy-lyase (L-lysine-forming) (EC 4.1.1.20), encoded by K645_RS01610.
- L-2-Amino-6-oxopimelate -> H2O + H+ + tetrahydrodipicolinate in the cytosol. rxn03012 (EC 3.5.99.-), no gene assigned.
- CoA + N-Succinyl-L-2-amino-6-oxopimelate -> H2O + Succinyl-CoA + tetrahydrodipicolinate in the cytosol. Succinyl-CoA:2,3,4,5-tetrahydropyridine-2,6-dicarboxylate N-succinyltransferase (EC 2.3.1.117), encoded by K645_RS02295.
- NADPH + H+ + Dihydrodipicolinate -> NADP + tetrahydrodipicolinate in the cytosol. 2,3,4,5-Tetrahydrodipicolinate:NADP+ oxidoreductase (EC 1.3.1.26), no gene assigned.

Subsystem: Lysine biosynthesis